Path2Models BMID000000141238: Ethylbenzene degradation
Organism: Bacillus cereus subsp. cytotoxis (strain NVH 391-98)
1 reaction and 2 genes.
The model assigns no subsystems; reactions are grouped by the KEGG pathway of their KEGG reaction, so a group may be only a fragment of its pathway. Arrows are two-way because the pipeline did not curate directions.

reaction | equation | compartment | EC | gene rule | PMID
MNXR59866_i: R05506 | CoA + 3-oxo-3-phenylpropionyl-CoA <=> acetyl-CoA(4-) + benzoyl-CoA | intracellular | 2.3.1.-, 2.3.1.16 | BCER98_RS18190 [Bcer98_3596] or BCER98_RS05800 [Bcer98_1070] | -